Folate biosynthesis in an organism or community that the file does not name
Subsystem of bin2.mdl (vicru93/Community-scale-metabolic-modelling-in-AD), a genome-scale metabolic model of an organism or community that the file does not name. It holds 3 reactions and 3 genes.
The model file names no subsystems; reactions are grouped by the subsystem or pathway that their identifiers have in BiGG, VMH, KEGG or MetaCyc, so a group may be only a fragment of its pathway.

reaction | equation | compartment | EC | gene rule | PMID
2-Amino-4-hydroxy-6-(erythro-1,2,3-trihydroxypropyl) dihydropteridine triphosphate hydrolase | 2,5-Diamino-6-(5'-triphosphoryl-3',4'-trihydroxy-2'-oxopentyl)- amino-4-oxopyrimidine => H2O + 7,8-Dihydroneopterin 3'-triphosphate | cytosol | 3.5.4.16 | bin2_IDBA_re-assembly_contigs.fa_assembly.RAST.CDS.1646 | -
7,8-dihydropteroate:L-glutamate ligase (ADP-forming) | ATP + L-Glutamate + Dihydropteroate => ADP + Phosphate + H+ + Dihydrofolate | cytosol | 6.3.2.17, 6.3.2.12 | bin2_IDBA_re-assembly_contigs.fa_assembly.RAST.CDS.2807 and bin2_IDBA_re-assembly_contigs.fa_assembly.RAST.CDS.2488 | -
Tetrahydrofolate:L-glutamate gamma-ligase (ADP-forming) | ATP + L-Glutamate + Tetrahydrofolate => ADP + Phosphate + H+ + THF-L-glutamate | cytosol | 6.3.2.17 | bin2_IDBA_re-assembly_contigs.fa_assembly.RAST.CDS.2807 and bin2_IDBA_re-assembly_contigs.fa_assembly.RAST.CDS.2488 | -